# Metabolic pathways - Thermobifida alba (part 1 of 4)
KEGG pathway talx01100
Organism: Thermobifida alba (Prokaryotes > Bacteria > Actinomycetota > Thermobifida)
Genes are placed on KEGG's reference pathway by orthology. The organism may not use every step.
Only part of this genome's gene assignments is listed here.
Class: Pathway map

beta-Oxidation (module M00087, complete in this genome):
(1) Palmitoyl-CoA <=> trans-Hexadec-2-enoyl-CoA. Palmitoyl-CoA + FAD <=> trans-Hexadec-2-enoyl-CoA + FADH2 (R01279, EC 1.3.8.7). Catalysed by acyl-CoA dehydrogenase: FOF52_12705.
(2) trans-Hexadec-2-enoyl-CoA <=> (S)-3-Hydroxyhexadecanoyl-CoA. Reaction R04738.
(3) (S)-3-Hydroxyhexadecanoyl-CoA <=> 3-Oxopalmitoyl-CoA. Reaction R04737.
(4) 3-Oxopalmitoyl-CoA <=> Tetradecanoyl-CoA + Acetyl-CoA. Tetradecanoyl-CoA + Acetyl-CoA <=> CoA + 3-Oxopalmitoyl-CoA (R03991, EC 2.3.1.16). Catalysed by acetyl-CoA acyltransferase: FOF52_03415.
(5) Tetradecanoyl-CoA <=> trans-Tetradec-2-enoyl-CoA. Tetradecanoyl-CoA + FAD <=> trans-Tetradec-2-enoyl-CoA + FADH2 (R03990, EC 1.3.8.7). Catalysed by acyl-CoA dehydrogenase: FOF52_12705.
(6) trans-Tetradec-2-enoyl-CoA <=> (S)-3-Hydroxytetradecanoyl-CoA. Reaction R04740.
(7) (S)-3-Hydroxytetradecanoyl-CoA <=> 3-Oxotetradecanoyl-CoA. Reaction R04739.
(8) 3-Oxotetradecanoyl-CoA <=> Lauroyl-CoA + Acetyl-CoA. Lauroyl-CoA + Acetyl-CoA <=> CoA + 3-Oxotetradecanoyl-CoA (R03858, EC 2.3.1.16). Catalysed by acetyl-CoA acyltransferase: FOF52_03415.
(9) Lauroyl-CoA <=> 2-trans-Dodecenoyl-CoA. Lauroyl-CoA + FAD <=> 2-trans-Dodecenoyl-CoA + FADH2 (R03857, EC 1.3.8.7). Catalysed by acyl-CoA dehydrogenase: FOF52_12705.
(10) 2-trans-Dodecenoyl-CoA <=> (S)-3-Hydroxydodecanoyl-CoA. Reaction R04170.
(11) (S)-3-Hydroxydodecanoyl-CoA <=> 3-Oxododecanoyl-CoA. Reaction R04741.
(12) 3-Oxododecanoyl-CoA <=> Decanoyl-CoA + Acetyl-CoA. Decanoyl-CoA + Acetyl-CoA <=> CoA + 3-Oxododecanoyl-CoA (R04742, EC 2.3.1.16). Catalysed by acetyl-CoA acyltransferase: FOF52_03415.
(13) Decanoyl-CoA <=> trans-Dec-2-enoyl-CoA. Decanoyl-CoA + FAD <=> trans-Dec-2-enoyl-CoA + FADH2 (R04754, EC 1.3.8.7). Catalysed by acyl-CoA dehydrogenase: FOF52_12705.
(14) trans-Dec-2-enoyl-CoA <=> (S)-Hydroxydecanoyl-CoA. Reaction R04744.
(15) (S)-Hydroxydecanoyl-CoA <=> 3-Oxodecanoyl-CoA. Reaction R04743.
(16) 3-Oxodecanoyl-CoA <=> Octanoyl-CoA + Acetyl-CoA. Octanoyl-CoA + Acetyl-CoA <=> CoA + 3-Oxodecanoyl-CoA (R03778, EC 2.3.1.16). Catalysed by acetyl-CoA acyltransferase: FOF52_03415.
(17) Octanoyl-CoA <=> trans-Oct-2-enoyl-CoA. Octanoyl-CoA + FAD <=> trans-Oct-2-enoyl-CoA + FADH2 (R03777, EC 1.3.8.7). Catalysed by acyl-CoA dehydrogenase: FOF52_12705.
(18) trans-Oct-2-enoyl-CoA <=> (S)-3-Hydroxyoctanoyl-CoA. Reaction R04746.
(19) (S)-3-Hydroxyoctanoyl-CoA <=> 3-Oxooctanoyl-CoA. Reaction R04745.
(20) 3-Oxooctanoyl-CoA <=> Hexanoyl-CoA + Acetyl-CoA. Hexanoyl-CoA + Acetyl-CoA <=> CoA + 3-Oxooctanoyl-CoA (R04747, EC 2.3.1.16). Catalysed by acetyl-CoA acyltransferase: FOF52_03415.
(21) Hexanoyl-CoA <=> trans-Hex-2-enoyl-CoA. Hexanoyl-CoA + FAD <=> trans-Hex-2-enoyl-CoA + FADH2 (R04751, EC 1.3.8.7). Catalysed by acyl-CoA dehydrogenase: FOF52_12705.
(22) trans-Hex-2-enoyl-CoA <=> (S)-Hydroxyhexanoyl-CoA. Reaction R04749.
(23) (S)-Hydroxyhexanoyl-CoA <=> 3-Oxohexanoyl-CoA. Reaction R04748.
(24) 3-Oxohexanoyl-CoA <=> Butanoyl-CoA + Acetyl-CoA. Acetyl-CoA + Butanoyl-CoA <=> CoA + 3-Oxohexanoyl-CoA (R01177, EC 2.3.1.16, 2.3.1.9). Catalysed by acetyl-CoA C-acetyltransferase: FOF52_05405, FOF52_05655, FOF52_12175, FOF52_18845, FOF52_19955; acetyl-CoA acyltransferase: FOF52_03415.
(25) Butanoyl-CoA <=> Crotonoyl-CoA. Butanoyl-CoA + FAD <=> FADH2 + Crotonoyl-CoA (R01175, EC 1.3.8.7). Catalysed by acyl-CoA dehydrogenase: FOF52_12705.
(26) Crotonoyl-CoA <=> (S)-3-Hydroxybutanoyl-CoA. (S)-3-Hydroxybutanoyl-CoA <=> Crotonoyl-CoA + H2O (R03026, EC 4.2.1.150). Catalysed by short-chain-enoyl-CoA hydratase: FOF52_05320.
(27) (S)-3-Hydroxybutanoyl-CoA <=> Acetoacetyl-CoA. Reaction R01975.
(28) Acetoacetyl-CoA <=> Acetyl-CoA. 2 Acetyl-CoA <=> CoA + Acetoacetyl-CoA (R00238, EC 2.3.1.16, 2.3.1.9). Catalysed by acetyl-CoA C-acetyltransferase: FOF52_05405, FOF52_05655, FOF52_12175, FOF52_18845, FOF52_19955; acetyl-CoA acyltransferase: FOF52_03415.

Pentose phosphate pathway (Pentose phosphate cycle) (module M00004, complete in this genome):
(1) beta-D-Glucose 6-phosphate <=> D-Glucono-1,5-lactone 6-phosphate. beta-D-Glucose 6-phosphate + NADP+ <=> D-Glucono-1,5-lactone 6-phosphate + NADPH + H+ (R02736, EC 1.1.1.363, 1.1.1.49). Catalysed by glucose-6-phosphate 1-dehydrogenase: FOF52_09800. Alternatively: beta-D-Glucose 6-phosphate + NAD+ <=> D-Glucono-1,5-lactone 6-phosphate + NADH + H+ (R10907, EC 1.1.1.363). Catalysed by glucose-6-phosphate 1-dehydrogenase: FOF52_09800.
(2) D-Glucono-1,5-lactone 6-phosphate <=> 6-Phospho-D-gluconate. D-Glucono-1,5-lactone 6-phosphate + H2O <=> 6-Phospho-D-gluconate (R02035, EC 3.1.1.31). Catalysed by 6-phosphogluconolactonase: pgl (FOF52_09810); 6-phosphogluconolactonase: FOF52_11660.
(3) 6-Phospho-D-gluconate <=> D-Ribulose 5-phosphate. 6-Phospho-D-gluconate + NADP+ <=> D-Ribulose 5-phosphate + CO2 + NADPH + H+ (R01528, EC 1.1.1.44). Catalysed by 6-phosphogluconate dehydrogenase: gnd (FOF52_17025). Alternatively: 6-Phospho-D-gluconate + NAD+ <=> D-Ribulose 5-phosphate + CO2 + NADH + H+ (R10221, EC 1.1.1.343). Catalysed by 6-phosphogluconate dehydrogenase: gnd.
(4) D-Ribulose 5-phosphate <=> D-Xylulose 5-phosphate (R01529, EC 5.1.3.1). Catalysed by ribulose-phosphate 3-epimerase: rpe (FOF52_02165).
(5) From the product of step 3: D-Ribulose 5-phosphate <=> D-Ribose 5-phosphate. D-Ribose 5-phosphate <=> D-Ribulose 5-phosphate (R01056, EC 5.3.1.6). Catalysed by ribose 5-phosphate isomerase B: FOF52_11035.
(6) D-Ribose 5-phosphate + D-Xylulose 5-phosphate <=> Sedoheptulose 7-phosphate + D-Glyceraldehyde 3-phosphate. Sedoheptulose 7-phosphate + D-Glyceraldehyde 3-phosphate <=> D-Ribose 5-phosphate + D-Xylulose 5-phosphate (R01641, EC 2.2.1.1). Catalysed by transketolase: FOF52_09785.
(7) Sedoheptulose 7-phosphate + D-Glyceraldehyde 3-phosphate <=> D-Erythrose 4-phosphate + D-Fructose 6-phosphate (R08575, EC 2.2.1.2). Catalysed by transaldolase: tal (FOF52_09790).
(8) D-Erythrose 4-phosphate + D-Xylulose 5-phosphate <=> D-Fructose 6-phosphate + D-Glyceraldehyde 3-phosphate. D-Fructose 6-phosphate + D-Glyceraldehyde 3-phosphate <=> D-Erythrose 4-phosphate + D-Xylulose 5-phosphate (R01067, EC 2.2.1.1). Catalysed by transketolase: FOF52_09785.
(9) D-Fructose 6-phosphate <=> alpha-D-Glucose 6-phosphate. alpha-D-Glucose 6-phosphate <=> D-Fructose 6-phosphate (R13199, EC 5.3.1.9). Catalysed by glucose-6-phosphate isomerase: FOF52_09795.
(10) alpha-D-Glucose 6-phosphate <=> beta-D-Glucose 6-phosphate (R02739, EC 5.3.1.9). Catalysed by glucose-6-phosphate isomerase: FOF52_09795.

Valine/isoleucine biosynthesis, pyruvate => valine / 2-oxobutanoate => isoleucine (module M00019, complete in this genome):
(1) Pyruvate <=> (S)-2-Acetolactate. (S)-2-Acetolactate + CO2 <=> 2 Pyruvate (R00226, EC 2.2.1.6). Catalysed by acetolactate synthase I/III small subunit: ilvN (FOF52_20975).
(2) (S)-2-Acetolactate <=> 3-Hydroxy-3-methyl-2-oxobutanoic acid (R05071, EC 1.1.1.86). Catalysed by ketol-acid reductoisomerase: ilvC (FOF52_20980).
(3) 3-Hydroxy-3-methyl-2-oxobutanoic acid => (R)-2,3-Dihydroxy-3-methylbutanoate. (R)-2,3-Dihydroxy-3-methylbutanoate + NADP+ <=> 3-Hydroxy-3-methyl-2-oxobutanoic acid + NADPH + H+ (R04440, EC 1.1.1.86). Catalysed by ketol-acid reductoisomerase: ilvC.
- Alternative to steps 2-3: (S)-2-Acetolactate => (R)-2,3-Dihydroxy-3-methylbutanoate. (R)-2,3-Dihydroxy-3-methylbutanoate + NADP+ <=> (S)-2-Acetolactate + NADPH + H+ (R04439, EC 1.1.1.86). Catalysed by ketol-acid reductoisomerase: ilvC.
(4) (R)-2,3-Dihydroxy-3-methylbutanoate <=> 3-Methyl-2-oxobutanoic acid. (R)-2,3-Dihydroxy-3-methylbutanoate <=> 3-Methyl-2-oxobutanoic acid + H2O (R04441, EC 4.2.1.9). Catalysed by dihydroxy-acid dehydratase: ilvD (FOF52_11080).
(5) 3-Methyl-2-oxobutanoic acid <=> L-Valine. L-Valine + 2-Oxoglutarate <=> 3-Methyl-2-oxobutanoic acid + L-Glutamate (R01214, EC 2.6.1.42). Catalysed by branched-chain amino acid aminotransferase: FOF52_10460, FOF52_20995.
(6) New starting compound: 2-Oxobutanoate <=> (S)-2-Aceto-2-hydroxybutanoate. Pyruvate + 2-Oxobutanoate <=> (S)-2-Aceto-2-hydroxybutanoate + CO2 (R08648, EC 2.2.1.6). Catalysed by acetolactate synthase I/III small subunit: ilvN.
(7) (S)-2-Aceto-2-hydroxybutanoate <=> (R)-3-Hydroxy-3-methyl-2-oxopentanoate (R05069, EC 1.1.1.86). Catalysed by ketol-acid reductoisomerase: ilvC.
(8) (R)-3-Hydroxy-3-methyl-2-oxopentanoate => (R)-2,3-Dihydroxy-3-methylpentanoate. (R)-2,3-Dihydroxy-3-methylpentanoate + NADP+ <=> (R)-3-Hydroxy-3-methyl-2-oxopentanoate + NADPH + H+ (R05068, EC 1.1.1.86). Catalysed by ketol-acid reductoisomerase: ilvC.
(9) (R)-2,3-Dihydroxy-3-methylpentanoate <=> (S)-3-Methyl-2-oxopentanoic acid. (R)-2,3-Dihydroxy-3-methylpentanoate <=> (S)-3-Methyl-2-oxopentanoic acid + H2O (R05070, EC 4.2.1.9). Catalysed by dihydroxy-acid dehydratase: ilvD.
(10) (S)-3-Methyl-2-oxopentanoic acid <=> L-Isoleucine. L-Isoleucine + 2-Oxoglutarate <=> (S)-3-Methyl-2-oxopentanoic acid + L-Glutamate (R02199, EC 2.6.1.42). Catalysed by branched-chain amino acid aminotransferase: FOF52_10460, FOF52_20995.

Histidine biosynthesis, PRPP => histidine (module M00026, complete in this genome):
(1) 5-Phospho-alpha-D-ribose 1-diphosphate <=> 1-(5-Phospho-D-ribosyl)-ATP. 1-(5-Phospho-D-ribosyl)-ATP + Diphosphate <=> ATP + 5-Phospho-alpha-D-ribose 1-diphosphate (R01071, EC 2.4.2.17). Catalysed by ATP phosphoribosyltransferase: FOF52_18415.
(2) 1-(5-Phospho-D-ribosyl)-ATP <=> Phosphoribosyl-AMP. Reaction R04035.
(3) Phosphoribosyl-AMP <=> 5-(5-Phospho-D-ribosylaminoformimino)-1-(5-phosphoribosyl)-imidazole-4-carboxamide. Phosphoribosyl-AMP + H2O <=> 5-(5-Phospho-D-ribosylaminoformimino)-1-(5-phosphoribosyl)-imidazole-4-carboxamide (R04037, EC 3.5.4.19). Catalysed by phosphoribosyl-AMP cyclohydrolase: hisI (FOF52_02635).
(4) 5-(5-Phospho-D-ribosylaminoformimino)-1-(5-phosphoribosyl)-imidazole-4-carboxamide <=> N-(5'-Phospho-D-1'-ribulosylformimino)-5-amino-1-(5''-phospho-D-ribosyl)-4-imidazolecarboxamide (R04640, EC 5.3.1.16). Catalysed by phosphoribosyl isomerase A: priA (FOF52_02610).
(5) N-(5'-Phospho-D-1'-ribulosylformimino)-5-amino-1-(5''-phospho-D-ribosyl)-4-imidazolecarboxamide <=> D-erythro-1-(Imidazol-4-yl)glycerol 3-phosphate. N-(5'-Phospho-D-1'-ribulosylformimino)-5-amino-1-(5''-phospho-D-ribosyl)-4-imidazolecarboxamide + L-Glutamine <=> D-erythro-1-(Imidazol-4-yl)glycerol 3-phosphate + 1-(5'-Phosphoribosyl)-5-amino-4-imidazolecarboxamide + L-Glutamate (R04558, EC 4.3.2.10). Catalysed by imidazole glycerol-phosphate synthase subunit HisF: hisF (FOF52_02615); imidazole glycerol-phosphate synthase subunit HisH: hisH (FOF52_02605).
(6) D-erythro-1-(Imidazol-4-yl)glycerol 3-phosphate <=> 3-(Imidazol-4-yl)-2-oxopropyl phosphate. D-erythro-1-(Imidazol-4-yl)glycerol 3-phosphate <=> 3-(Imidazol-4-yl)-2-oxopropyl phosphate + H2O (R03457, EC 4.2.1.19). Catalysed by imidazoleglycerol-phosphate dehydratase: hisB (FOF52_02595).
(7) 3-(Imidazol-4-yl)-2-oxopropyl phosphate <=> L-Histidinol phosphate. Reaction R03243.
(8) L-Histidinol phosphate <=> L-Histidinol. L-Histidinol phosphate + H2O <=> L-Histidinol + Orthophosphate (R03013, EC 3.1.3.15). Catalysed by histidinol-phosphatase: hisN (FOF52_20590).
(9) L-Histidinol <=> L-Histidinal. L-Histidinol + NAD+ <=> L-Histidinal + NADH + H+ (R03012, EC 1.1.1.23). Catalysed by histidinol dehydrogenase: hisD (FOF52_02585).
(10) L-Histidinal <=> L-Histidine. L-Histidinal + H2O + NAD+ <=> L-Histidine + NADH + H+ (R01163, EC 1.1.1.23). Catalysed by histidinol dehydrogenase: hisD.

Glycolysis (Embden-Meyerhof pathway), glucose => pyruvate (module M00001, complete in this genome):
(1) alpha-D-Glucose <=> alpha-D-Glucose 6-phosphate. ATP + alpha-D-Glucose <=> ADP + alpha-D-Glucose 6-phosphate (R01786, EC 2.7.1.2). Catalysed by glucokinase: FOF52_18985.
(2) alpha-D-Glucose 6-phosphate <=> D-Fructose 6-phosphate. Reaction R13199 (FOF52_09795), as in step 9 of module M00004.
(3) D-Fructose 6-phosphate <=> D-Fructose 1,6-bisphosphate. ATP + D-Fructose 6-phosphate <=> ADP + D-Fructose 1,6-bisphosphate (R00756, EC 2.7.1.11). Catalysed by ATP-dependent phosphofructokinase / diphosphate-dependent phosphofructokinase: FOF52_01940.
(4) D-Fructose 1,6-bisphosphate <=> Glycerone phosphate + D-Glyceraldehyde 3-phosphate (R01068, EC 4.1.2.13). Catalysed by fructose-bisphosphate aldolase, class II: fbaA (FOF52_16095).
(5) Glycerone phosphate <=> D-Glyceraldehyde 3-phosphate. Reaction R01015.
(6) D-Glyceraldehyde 3-phosphate <=> 3-Phospho-D-glyceroyl phosphate. D-Glyceraldehyde 3-phosphate + Orthophosphate + NAD+ <=> 3-Phospho-D-glyceroyl phosphate + NADH + H+ (R01061, EC 1.2.1.12). Catalysed by glyceraldehyde 3-phosphate dehydrogenase (phosphorylating): gap (FOF52_09880).
(7) 3-Phospho-D-glyceroyl phosphate <=> 3-Phospho-D-glycerate. Reaction R01512.
(8) 3-Phospho-D-glycerate <=> 2-Phospho-D-glycerate. Reaction R01518.
(9) 2-Phospho-D-glycerate <=> Phosphoenolpyruvate. 2-Phospho-D-glycerate <=> Phosphoenolpyruvate + H2O (R00658, EC 4.2.1.11). Catalysed by enolase 1/2/3: eno (FOF52_19905).
(10) Phosphoenolpyruvate <=> Pyruvate. ATP + Pyruvate <=> ADP + Phosphoenolpyruvate (R00200, EC 2.7.1.40). Catalysed by pyruvate kinase: pyk (FOF52_02735).

Heme biosynthesis, plants and bacteria, glutamate => heme (module M00121, complete in this genome):
(1) L-Glutamate <=> L-Glutamyl-tRNA(Glu). Reaction R05578.
(2) L-Glutamyl-tRNA(Glu) <=> (S)-4-Amino-5-oxopentanoate. Reaction R04109.
(3) (S)-4-Amino-5-oxopentanoate <=> 5-Aminolevulinate. 5-Aminolevulinate <=> (S)-4-Amino-5-oxopentanoate (R02272, EC 5.4.3.8). Catalysed by glutamate-1-semialdehyde 2,1-aminomutase: hemL (FOF52_14065).
(4) 5-Aminolevulinate <=> Porphobilinogen. 2 5-Aminolevulinate <=> Porphobilinogen + 2 H2O (R00036, EC 4.2.1.24). Catalysed by porphobilinogen synthase: hemB (FOF52_14085).
(5) Porphobilinogen <=> Hydroxymethylbilane. 4 Porphobilinogen + H2O <=> Hydroxymethylbilane + 4 Ammonia (R00084, EC 2.5.1.61). Catalysed by hydroxymethylbilane synthase: hemC (FOF52_14095), hemC (FOF52_18490).
(6) Hydroxymethylbilane <=> Uroporphyrinogen III. Hydroxymethylbilane <=> Uroporphyrinogen III + H2O (R03165, EC 4.2.1.75). Catalysed by uroporphyrinogen III methyltransferase / synthase: FOF52_14090.
(7) Uroporphyrinogen III <=> Coproporphyrinogen III. Uroporphyrinogen III <=> Coproporphyrinogen III + 4 CO2 (R03197, EC 4.1.1.37). Catalysed by uroporphyrinogen decarboxylase: hemE (FOF52_09145).
(8) Coproporphyrinogen III <=> Protoporphyrinogen IX. Coproporphyrinogen III + 2 S-Adenosyl-L-methionine <=> Protoporphyrinogen IX + 2 CO2 + 2 L-Methionine + 2 5'-Deoxyadenosine (R06895, EC 1.3.98.3). Catalysed by oxygen-independent coproporphyrinogen III oxidase: FOF52_00215.
(9) Protoporphyrinogen IX <=> Protoporphyrin. Protoporphyrinogen IX + 3 Oxygen <=> Protoporphyrin + 3 Hydrogen peroxide (R03222, EC 1.3.3.4). Catalysed by protoporphyrinogen/coproporphyrinogen III oxidase: hemG (FOF52_09135).
(10) Protoporphyrin <=> Heme. Reaction R00310.

Cobalamin biosynthesis, cobyrinate a,c-diamide => cobalamin (module M00122, complete in this genome):
(1) Cob(II)yrinate a,c diamide <=> Adenosyl cobyrinate a,c diamide. 2 ATP + 2 Cob(II)yrinate a,c diamide + [Reduced NADPH---hemoprotein reductase] <=> 2 Triphosphate + 2 Adenosyl cobyrinate a,c diamide + [Oxidized NADPH---hemoprotein reductase] (R12184, EC 2.5.1.17). Catalysed by cob(I)alamin adenosyltransferase: cobO (FOF52_19245).
(2) Adenosyl cobyrinate a,c diamide <=> Adenosyl cobyrinate hexaamide. Adenosyl cobyrinate a,c diamide + 4 L-Glutamine + 4 ATP + 4 H2O <=> Adenosyl cobyrinate hexaamide + 4 L-Glutamate + 4 Orthophosphate + 4 ADP (R05225, EC 6.3.5.10). Catalysed by adenosylcobyric acid synthase: FOF52_19230.
(3) Adenosyl cobyrinate hexaamide <=> Adenosyl cobinamide. Reaction R07302.
(4) Adenosyl cobinamide <=> Adenosyl cobinamide phosphate. Adenosyl cobinamide + ATP <=> Adenosyl cobinamide phosphate + ADP (R05221, EC 2.7.1.156). Catalysed by adenosylcobinamide kinase / adenosylcobinamide-phosphate guanylyltransferase: FOF52_01745. Alternatively: Adenosyl cobinamide + GTP <=> Adenosyl cobinamide phosphate + GDP (R06558, EC 2.7.1.156). Catalysed by adenosylcobinamide kinase / adenosylcobinamide-phosphate guanylyltransferase: FOF52_01745.
(5) Adenosyl cobinamide phosphate <=> Adenosine-GDP-cobinamide. Adenosyl cobinamide phosphate + GTP <=> Adenosine-GDP-cobinamide + Diphosphate (R05222, EC 2.7.7.62). Catalysed by adenosylcobinamide kinase / adenosylcobinamide-phosphate guanylyltransferase: FOF52_01745.
(6) New starting compound: Dimethylbenzimidazole <=> N1-(5-Phospho-alpha-D-ribosyl)-5,6-dimethylbenzimidazole. Nicotinate D-ribonucleotide + Dimethylbenzimidazole <=> Nicotinate + N1-(5-Phospho-alpha-D-ribosyl)-5,6-dimethylbenzimidazole + H+ (R04148, EC 2.4.2.21). Catalysed by nicotinate-nucleotide--dimethylbenzimidazole phosphoribosyltransferase: cobT (FOF52_11145).
(7) N1-(5-Phospho-alpha-D-ribosyl)-5,6-dimethylbenzimidazole <=> alpha-Ribazole. Reaction R04594.
(8) Adenosine-GDP-cobinamide + alpha-Ribazole <=> Cobamide coenzyme. Reaction R05223.

Glyoxylate cycle (module M00012, complete in this genome):
(1) Acetyl-CoA + Oxaloacetate <=> Citrate. Reaction R00351.
(2) Citrate <=> cis-Aconitate. Citrate <=> cis-Aconitate + H2O (R01325, EC 4.2.1.3). Catalysed by aconitate hydratase A / 2-methylisocitrate dehydratase: acnA (FOF52_09320).
(3) cis-Aconitate <=> Isocitrate. Isocitrate <=> cis-Aconitate + H2O (R01900, EC 4.2.1.3). Catalysed by aconitate hydratase A / 2-methylisocitrate dehydratase: acnA.
(4) Isocitrate <=> Glyoxylate. Isocitrate <=> Succinate + Glyoxylate (R00479, EC 4.1.3.1). Catalysed by isocitrate/methylisocitrate lyase: aceA (FOF52_04075).
(5) Acetyl-CoA + Glyoxylate <=> (S)-Malate. (S)-Malate + CoA <=> Acetyl-CoA + H2O + Glyoxylate (R00472, EC 2.3.3.9). Catalysed by malate synthase: FOF52_00635.
(6) (S)-Malate <=> Oxaloacetate. (S)-Malate + NAD+ <=> Oxaloacetate + NADH + H+ (R00342, EC 1.1.1.37). Catalysed by malate dehydrogenase: FOF52_17685.

Pyrimidine deoxyribonucleotide biosynthesis, UDP => dTTP (module M00938, complete in this genome):
(1) UDP <=> dUDP. Reaction R02018.
(2) dUDP <=> dUTP. ATP + dUDP <=> ADP + dUTP (R02331, EC 2.7.4.6). Catalysed by nucleoside-diphosphate kinase: ndk (FOF52_10955).
(3) dUTP <=> dUMP. dUTP + H2O <=> dUMP + Diphosphate (R02100, EC 3.6.1.23). Catalysed by dUTP diphosphatase: dut (FOF52_09375).
(4) dUMP <=> dTMP. 5,10-Methylenetetrahydrofolate + dUMP + NADPH + H+ <=> Tetrahydrofolate + dTMP + NADP+ (R06613, EC 2.1.1.148). Catalysed by thymidylate synthase (FAD): thyX (FOF52_04135).
(5) dTMP <=> dTDP. ATP + dTMP <=> ADP + dTDP (R02094, EC 2.7.4.9). Catalysed by dTMP kinase: FOF52_14440, tmk (FOF52_17470).
(6) dTDP <=> dTTP. ATP + dTDP <=> ADP + dTTP (R02093, EC 2.7.4.6). Catalysed by nucleoside-diphosphate kinase: ndk.

Tryptophan biosynthesis, chorismate => tryptophan (module M00023, complete in this genome):
(1) Chorismate <=> Anthranilate. Reaction R00985 or R00986.
(2) Anthranilate <=> N-(5-Phospho-D-ribosyl)anthranilate. N-(5-Phospho-D-ribosyl)anthranilate + Diphosphate <=> Anthranilate + 5-Phospho-alpha-D-ribose 1-diphosphate (R01073, EC 2.4.2.18). Catalysed by anthranilate phosphoribosyltransferase: trpD (FOF52_01875).
(3) N-(5-Phospho-D-ribosyl)anthranilate <=> 1-(2-Carboxyphenylamino)-1-deoxy-D-ribulose 5-phosphate (R03509, EC 5.3.1.24). Catalysed by phosphoribosyl isomerase A: priA.
(4) 1-(2-Carboxyphenylamino)-1-deoxy-D-ribulose 5-phosphate <=> Indoleglycerol phosphate. 1-(2-Carboxyphenylamino)-1-deoxy-D-ribulose 5-phosphate <=> Indoleglycerol phosphate + CO2 + H2O (R03508, EC 4.1.1.48). Catalysed by indole-3-glycerol phosphate synthase: trpC (FOF52_02660).
(5) Indoleglycerol phosphate <=> L-Tryptophan. L-Serine + Indoleglycerol phosphate <=> L-Tryptophan + D-Glyceraldehyde 3-phosphate + H2O (R02722, EC 4.2.1.20). Catalysed by tryptophan synthase beta chain: trpB (FOF52_02665).

Ornithine biosynthesis, glutamate => ornithine (module M00028, complete in this genome):
(1) L-Glutamate <=> N-Acetyl-L-glutamate. Acetyl-CoA + L-Glutamate <=> CoA + N-Acetyl-L-glutamate (R00259, EC 2.3.1.1). Catalysed by glutamate N-acetyltransferase / amino-acid N-acetyltransferase: argJ (FOF52_10115).
(2) N-Acetyl-L-glutamate <=> N-Acetyl-L-glutamate 5-phosphate. ATP + N-Acetyl-L-glutamate <=> ADP + N-Acetyl-L-glutamate 5-phosphate (R02649, EC 2.7.2.8). Catalysed by acetylglutamate kinase: argB (FOF52_10110).
(3) N-Acetyl-L-glutamate 5-phosphate <=> N-Acetyl-L-glutamate 5-semialdehyde. Reaction R03443.
(4) N-Acetyl-L-glutamate 5-semialdehyde <=> N-Acetylornithine. N-Acetylornithine + 2-Oxoglutarate <=> N-Acetyl-L-glutamate 5-semialdehyde + L-Glutamate (R02283, EC 2.6.1.11). Catalysed by acetylornithine/N-succinyldiaminopimelate aminotransferase: FOF52_10105.
(5) N-Acetylornithine <=> L-Ornithine. N-Acetylornithine + L-Glutamate <=> L-Ornithine + N-Acetyl-L-glutamate (R02282, EC 2.3.1.35). Catalysed by glutamate N-acetyltransferase / amino-acid N-acetyltransferase: argJ.

Ectoine biosynthesis, aspartate => ectoine (module M00033, complete in this genome):
(1) L-Aspartate <=> 4-Phospho-L-aspartate. ATP + L-Aspartate <=> ADP + 4-Phospho-L-aspartate (R00480, EC 2.7.2.4). Catalysed by aspartate kinase: FOF52_17340.
(2) 4-Phospho-L-aspartate <=> L-Aspartate 4-semialdehyde. L-Aspartate 4-semialdehyde + Orthophosphate + NADP+ <=> 4-Phospho-L-aspartate + NADPH + H+ (R02291, EC 1.2.1.11). Catalysed by aspartate-semialdehyde dehydrogenase: FOF52_17335.
(3) L-Aspartate 4-semialdehyde <=> L-2,4-Diaminobutanoate. L-Glutamate + L-Aspartate 4-semialdehyde <=> 2-Oxoglutarate + L-2,4-Diaminobutanoate (R06977, EC 2.6.1.76). Catalysed by diaminobutyrate-2-oxoglutarate transaminase: ectB (FOF52_19185).
(4) L-2,4-Diaminobutanoate <=> N(gamma)-Acetyldiaminobutyrate. L-2,4-Diaminobutanoate + Acetyl-CoA <=> N(gamma)-Acetyldiaminobutyrate + CoA (R06978, EC 2.3.1.178). Catalysed by L-2,4-diaminobutyric acid acetyltransferase: ectA (FOF52_19180).
(5) N(gamma)-Acetyldiaminobutyrate <=> Ectoine. Reaction R06979.

Citrate cycle, second carbon oxidation, 2-oxoglutarate => oxaloacetate (module M00011, complete in this genome):
(1) 2-Oxoglutarate + Enzyme N6-(lipoyl)lysine => [Dihydrolipoyllysine-residue succinyltransferase] S-succinyldihydrolipoyllysine. Reaction R00621 then R03316 or R01700.
(2) [Dihydrolipoyllysine-residue succinyltransferase] S-succinyldihydrolipoyllysine => Succinyl-CoA + Enzyme N6-(dihydrolipoyl)lysine. Reaction R02570.
(3) Enzyme N6-(dihydrolipoyl)lysine <=> Enzyme N6-(lipoyl)lysine. Enzyme N6-(dihydrolipoyl)lysine + NAD+ <=> Enzyme N6-(lipoyl)lysine + NADH + H+ (R07618, EC 1.8.1.4). Catalysed by dihydrolipoyl dehydrogenase: lpdA (FOF52_01730).
- Alternative to steps 1-2: 2-Oxoglutarate <=> Succinyl-CoA. 2 Reduced ferredoxin + Succinyl-CoA + CO2 + 2 H+ <=> 2 Oxidized ferredoxin + 2-Oxoglutarate + CoA (R01197, EC 1.2.7.11, 1.2.7.3). Catalysed by 2-oxoglutarate/2-oxoacid ferredoxin oxidoreductase subunit alpha: FOF52_13775; 2-oxoglutarate/2-oxoacid ferredoxin oxidoreductase subunit beta: FOF52_13780.
(4) Succinyl-CoA <=> Succinate. ATP + Succinate + CoA <=> ADP + Orthophosphate + Succinyl-CoA (R00405, EC 6.2.1.5). Catalysed by succinyl-CoA synthetase alpha subunit: sucD (FOF52_13195); succinyl-CoA synthetase beta subunit: sucC (FOF52_13200).
(5) Succinate <=> Fumarate. Reaction R02164.
(6) Fumarate <=> (S)-Malate. Reaction R01082.
(7) (S)-Malate <=> Oxaloacetate. Reaction R00342 (FOF52_17685), as in step 6 of module M00012.

Glycine cleavage system (module M00621, complete in this genome):
(1) Glycine + Lipoylprotein <=> [Protein]-S8-aminomethyldihydrolipoyllysine + CO2 (R03425, EC 1.4.4.2). Catalysed by glycine cleavage system P protein (glycine dehydrogenase): gcvP (FOF52_04190).
(2) [Protein]-S8-aminomethyldihydrolipoyllysine + Tetrahydrofolate <=> Dihydrolipoylprotein + 5,10-Methylenetetrahydrofolate + Ammonia (R04125, EC 2.1.2.10). Catalysed by glycine cleavage system T protein (aminomethyltransferase): gcvT (FOF52_11940).
(3) Dihydrolipoylprotein <=> Lipoylprotein. Dihydrolipoylprotein + NAD+ <=> Lipoylprotein + NADH + H+ (R03815, EC 1.8.1.4). Catalysed by dihydrolipoyl dehydrogenase: lpdA.
(4) From the substrate of step 2: Glycine + Tetrahydrofolate <=> Ammonia + 5,10-Methylenetetrahydrofolate. Glycine + Tetrahydrofolate + NAD+ <=> 5,10-Methylenetetrahydrofolate + Ammonia + CO2 + NADH + H+ (R01221, EC 1.4.1.27). Catalysed by glycine cleavage system P protein (glycine dehydrogenase): gcvP; dihydrolipoyl dehydrogenase: lpdA; glycine cleavage system T protein (aminomethyltransferase): gcvT; glycine cleavage system H protein: gcvH (FOF52_11945).

Lipoic acid biosynthesis, plants and bacteria, octanoyl-ACP => dihydrolipoyl-E2/H (module M00881, complete in this genome):
(1) Octanoyl-[acp] <=> [Lipoyl-carrier protein E2]-N6-octanoyl-L-lysine. Octanoyl-[acp] + Lipoyl-carrier protein E2 <=> [Lipoyl-carrier protein E2]-N6-octanoyl-L-lysine + Acyl-carrier protein (R12427, EC 2.3.1.181). Catalysed by lipoyl(octanoyl) transferase: lipB (FOF52_01720).
(2) [Lipoyl-carrier protein E2]-N6-octanoyl-L-lysine <=> Enzyme N6-(dihydrolipoyl)lysine. [Lipoyl-carrier protein E2]-N6-octanoyl-L-lysine + [Fe-S] cluster scaffold protein carrying a [4Fe-4S]2+ cluster + 2 S-Adenosyl-L-methionine + 2 Reduced [2Fe-2S] ferredoxin + 8 H+ <=> Enzyme N6-(dihydrolipoyl)lysine + [Fe-S] cluster scaffold protein + 2 Hydrogen sulfide + 4 Fe2+ + 2 L-Methionine + 2 5'-Deoxyadenosine + 2 Oxidized [2Fe-2S] ferredoxin (R12423, EC 2.8.1.8). Catalysed by lipoyl synthase: lipA (FOF52_01715).
(3) From the substrate of step 1: Octanoyl-[acp] <=> [Glycine cleavage system H]-N6-octanoyl-L-lysine. Octanoyl-[acp] + Glycine cleavage system H <=> [Glycine cleavage system H]-N6-octanoyl-L-lysine + Acyl-carrier protein (R12428, EC 2.3.1.181). Catalysed by lipoyl(octanoyl) transferase: lipB.
(4) [Glycine cleavage system H]-N6-octanoyl-L-lysine <=> Dihydrolipoylprotein. [Glycine cleavage system H]-N6-octanoyl-L-lysine + [Fe-S] cluster scaffold protein carrying a [4Fe-4S]2+ cluster + 2 S-Adenosyl-L-methionine + 2 Reduced [2Fe-2S] ferredoxin + 8 H+ <=> Dihydrolipoylprotein + [Fe-S] cluster scaffold protein + 2 Hydrogen sulfide + 4 Fe2+ + 2 L-Methionine + 2 5'-Deoxyadenosine + 2 Oxidized [2Fe-2S] ferredoxin (R12424, EC 2.8.1.8). Catalysed by lipoyl synthase: lipA.

UDP-MurNAc biosynthesis, Fru-6P => UDP-MurNAc (module M00995, complete in this genome):
(1) D-Fructose 6-phosphate <=> D-Glucosamine 6-phosphate. L-Glutamine + D-Fructose 6-phosphate <=> L-Glutamate + D-Glucosamine 6-phosphate (R00768, EC 2.6.1.16). Catalysed by glutamine---fructose-6-phosphate transaminase (isomerizing): glmS (FOF52_13425).
(2) D-Glucosamine 6-phosphate <=> alpha-D-Glucosamine 1-phosphate. Reaction R02060.
(3) alpha-D-Glucosamine 1-phosphate <=> N-Acetyl-alpha-D-glucosamine 1-phosphate. Acetyl-CoA + alpha-D-Glucosamine 1-phosphate <=> CoA + N-Acetyl-alpha-D-glucosamine 1-phosphate (R05332, EC 2.3.1.157). Catalysed by bifunctional UDP-N-acetylglucosamine pyrophosphorylase / glucosamine-1-phosphate N-acetyltransferase: glmU (FOF52_19825).
(4) N-Acetyl-alpha-D-glucosamine 1-phosphate <=> UDP-N-acetyl-alpha-D-glucosamine. UTP + N-Acetyl-alpha-D-glucosamine 1-phosphate <=> Diphosphate + UDP-N-acetyl-alpha-D-glucosamine (R00416, EC 2.7.7.23). Catalysed by bifunctional UDP-N-acetylglucosamine pyrophosphorylase / glucosamine-1-phosphate N-acetyltransferase: glmU.
(5) UDP-N-acetyl-alpha-D-glucosamine <=> UDP-N-acetyl-3-(1-carboxyvinyl)-D-glucosamine. Phosphoenolpyruvate + UDP-N-acetyl-alpha-D-glucosamine <=> UDP-N-acetyl-3-(1-carboxyvinyl)-D-glucosamine + Orthophosphate (R00660, EC 2.5.1.7). Catalysed by UDP-N-acetylglucosamine 1-carboxyvinyltransferase: murA (FOF52_16125).
(6) UDP-N-acetyl-3-(1-carboxyvinyl)-D-glucosamine <=> UDP-N-acetylmuramate. Reaction R03191 or R03192.

Serine biosynthesis, glycerate-3P => serine (module M00020, complete in this genome):
(1) 3-Phospho-D-glycerate <=> 3-Phosphonooxypyruvate. 3-Phospho-D-glycerate + NAD+ <=> 3-Phosphonooxypyruvate + NADH + H+ (R01513, EC 1.1.1.95). Catalysed by D-3-phosphoglycerate dehydrogenase / 2-oxoglutarate reductase: FOF52_20985.
(2) 3-Phosphonooxypyruvate <=> O-Phospho-L-serine. O-Phospho-L-serine + 2-Oxoglutarate <=> 3-Phosphonooxypyruvate + L-Glutamate (R04173, EC 2.6.1.52). Catalysed by phosphoserine aminotransferase: FOF52_18800.
(3) O-Phospho-L-serine <=> L-Serine. O-Phospho-L-serine + H2O <=> L-Serine + Orthophosphate (R00582, EC 3.1.3.3). Catalysed by phosphoserine phosphatase: serB (FOF52_18155).

C10-C20 isoprenoid biosynthesis, bacteria (module M00364, complete in this genome):
(1) Dimethylallyl diphosphate + Isopentenyl diphosphate <=> Geranyl diphosphate. Dimethylallyl diphosphate + Isopentenyl diphosphate <=> Diphosphate + Geranyl diphosphate (R01658, EC 2.5.1.1). Catalysed by geranylgeranyl diphosphate synthase, type I: FOF52_02010, FOF52_14735.
(2) Geranyl diphosphate + Isopentenyl diphosphate <=> trans,trans-Farnesyl diphosphate. Geranyl diphosphate + Isopentenyl diphosphate <=> Diphosphate + trans,trans-Farnesyl diphosphate (R02003, EC 2.5.1.10). Catalysed by geranylgeranyl diphosphate synthase, type I: FOF52_02010, FOF52_14735.
(3) trans,trans-Farnesyl diphosphate + Isopentenyl diphosphate <=> Geranylgeranyl diphosphate. trans,trans-Farnesyl diphosphate + Isopentenyl diphosphate <=> Diphosphate + Geranylgeranyl diphosphate (R02061, EC 2.5.1.29). Catalysed by geranylgeranyl diphosphate synthase, type I: FOF52_02010, FOF52_14735.

Leucine biosynthesis, 2-oxoisovalerate => 2-oxoisocaproate (module M00432, complete in this genome):
(1) 3-Methyl-2-oxobutanoic acid + Acetyl-CoA <=> alpha-Isopropylmalate. alpha-Isopropylmalate + CoA <=> Acetyl-CoA + 3-Methyl-2-oxobutanoic acid + H2O (R01213, EC 2.3.3.13). Catalysed by 2-isopropylmalate synthase: leuA (FOF52_00810).
(2) alpha-Isopropylmalate => (2R,3S)-3-Isopropylmalate. alpha-Isopropylmalate <=> 2-Isopropylmaleate + H2O (R03968, EC 4.2.1.33). Catalysed by 3-isopropylmalate/(R)-2-methylmalate dehydratase large subunit: leuC (FOF52_21070); 3-isopropylmalate/(R)-2-methylmalate dehydratase small subunit: leuD (FOF52_21075). Then: (2R,3S)-3-Isopropylmalate <=> 2-Isopropylmaleate + H2O (R04001, EC 4.2.1.33). Catalysed by 3-isopropylmalate/(R)-2-methylmalate dehydratase large subunit: leuC; 3-isopropylmalate/(R)-2-methylmalate dehydratase small subunit: leuD.
(3) (2R,3S)-3-Isopropylmalate <=> 4-Methyl-2-oxopentanoate. Reaction R04426 then R01652.

Pyruvate oxidation, pyruvate => acetyl-CoA (module M00307, complete in this genome):
(1) Pyruvate + Thiamin diphosphate => 2-(alpha-Hydroxyethyl)thiamine diphosphate. Pyruvate + Thiamin diphosphate <=> 2-(alpha-Hydroxyethyl)thiamine diphosphate + CO2 (R00014, EC 1.2.4.1, 2.2.1.6). Catalysed by pyruvate dehydrogenase E1 component subunit alpha: pdhA (FOF52_16585); pyruvate dehydrogenase E1 component subunit beta: FOF52_16590; acetolactate synthase I/III small subunit: ilvN.
(2) 2-(alpha-Hydroxyethyl)thiamine diphosphate + Enzyme N6-(lipoyl)lysine <=> [Dihydrolipoyllysine-residue acetyltransferase] S-acetyldihydrolipoyllysine + Thiamin diphosphate (R03270, EC 1.2.4.1). Catalysed by pyruvate dehydrogenase E1 component subunit alpha: pdhA; pyruvate dehydrogenase E1 component subunit beta: FOF52_16590.
(3) [Dihydrolipoyllysine-residue acetyltransferase] S-acetyldihydrolipoyllysine => Acetyl-CoA + Enzyme N6-(dihydrolipoyl)lysine. Acetyl-CoA + Enzyme N6-(dihydrolipoyl)lysine <=> CoA + [Dihydrolipoyllysine-residue acetyltransferase] S-acetyldihydrolipoyllysine (R02569, EC 2.3.1.12). Catalysed by pyruvate dehydrogenase E2 component (dihydrolipoyllysine-residue acetyltransferase): sucB (FOF52_01725), FOF52_16595.
